Biotin metabolism in Methylocystis bryophila
Subsystem of mbry_add_from_modelseed_4 (xinlia/BuildGEM), a genome-scale metabolic model of Methylocystis bryophila. It holds 15 reactions.
The model file names no subsystems; reactions are grouped by the subsystem or pathway that their identifiers have in BiGG, VMH, KEGG or MetaCyc, so a group may be only a fragment of its pathway.

reaction | equation | compartment | EC | gene rule | PMID
6-Carboxyhexanoyl-CoA:L-alanine C-carboxyhexanoyltransferase (decarboxylating) | Pimeloyl-CoA + L-Alanine + H+ => CoA + CO2 + 8-Amino-7-oxononanoate | cytosol | 2.3.1.47 | - | -
S-Adenosyl-L-methionine:8-amino-7-oxononanoate aminotransferase | 8-Amino-7-oxononanoate + S-Adenosyl-L-methionine => S-Adenosyl-4-methylthio-2-oxobutanoate + 7-8-Diaminononanoate | cytosol | 2.6.1.62 | - | -
7,8-Diaminononanoate:carbon-dioxide cyclo-ligase | 7-8-Diaminononanoate + ATP + CO2 => ADP + Phosphate + 3 H+ + Dethiobiotin | cytosol | 6.3.3.3 | - | -
dethiobiotin:sulfur sulfurtransferase | S + Dethiobiotin + 2 e- + 2 S-Adenosyl-L-methionine => 2 5'-Deoxyadenosine + 2 L-Methionine + BIOT | cytosol | 2.8.1.6 | - | -
Biotin:CoA ligase (AMP-forming) | BIOT + ATP => PPi + Biotinyl-5-AMP | cytosol | 6.2.1.11, 6.3.4.10, 6.3.4.11 | - | -
Biotinyl-5'-AMP:apo-[carboxylase] ligase (AMP-forming) | Biotinyl-5-AMP + Apo-[carboxylase] => Holo-[carboxylase] + AMP + 2 H+ | cytosol | 6.3.4.10, 6.3.4.11, 6.3.4.15 | - | -
RXN-11484 | 7-Hydroxy-7-oxoheptanoyl-[acyl-carrier protein] + L-Alanine + H+ => CO2 + 8-Amino-7-oxononanoate + ACP | cytosol | 2.3.1.47 | - | -
malonyl-[acyl-carrier protein]-methyl-ester:malonyl-[acyl-carrier protein] C-acyltransferase | Malonyl-CoA methyl ester + Malonyl-acyl-carrierprotein- => CO2 + ACP + 3-Ketoglutaryl-[acp] methyl ester | cytosol | - | - | -
3-hydroxyglutaryl-[acp]-methyl-ester:NADP+ oxidoreductase | 3-Ketoglutaryl-[acp] methyl ester + NADPH + H+ => 3-Hydroxyglutaryl-[acp] methyl ester + NADP | cytosol | - | - | -
3-hydroxyglutaryl-[acp]-methyl-ester hydro-lyase | 3-Hydroxyglutaryl-[acp] methyl ester => Enoylglutaryl-[acp] methyl ester + H2O | cytosol | - | - | -
glutaryl-[acp]-methyl-ester:NADP+ oxidoreductase | NADPH + H+ + Enoylglutaryl-[acp] methyl ester => Glutaryl-[acp] methyl ester + NADP | cytosol | - | - | -
glutaryl-[acp]-methyl-ester:malonyl-[acyl-carrier protein] C-acyltransferase (decarboxylating) | Malonyl-acyl-carrierprotein- + Glutaryl-[acp] methyl ester => 3-Ketopimeloyl-[acp] methyl ester + CO2 + ACP | cytosol | - | - | -
3-hydroxypimeloyl-[acp]-methyl-ester:NADP+ oxidoreductase | NADPH + H+ + 3-Ketopimeloyl-[acp] methyl ester => 3-Hydroxypimeloyl-[acp] methyl ester + NADP | cytosol | - | - | -
3-hydroxypimeloyl-[acp]-methyl-ester hydro-lyase | 3-Hydroxypimeloyl-[acp] methyl ester => Enoylpimeloyl-[acp] methyl ester + H2O | cytosol | - | - | -
pimelyl-[acyl-carrier protein]-methyl-ester:NADP+ oxidoreductase | NADPH + H+ + Enoylpimeloyl-[acp] methyl ester => O-[S-(6-methoxycarbonylhexanoyl)pantetheine-4'-phosphoryl]-L-serine(1-) residue + NADP | cytosol | - | - | -